Pathway: Fatty acid metabolism - Mannheimia haemolytica 89010807N
KEGG pathway mhaq01212
Organism: Mannheimia haemolytica 89010807N (Prokaryotes > Bacteria > other Gammaproteobacteria > Mannheimia)
Projected from a reference pathway through KEGG orthologs, so not all of it need apply to this organism.
Class: Pathway map

[Fatty acid biosynthesis, elongation (module M00083, complete in this genome)]
(1) Acetyl-[acyl-carrier protein] + Malonyl-[acyl-carrier protein] => Acetoacetyl-[acp]. Acetyl-[acyl-carrier protein] + Malonyl-[acyl-carrier protein] <=> Acetoacetyl-[acp] + CO2 + Acyl-carrier protein (R04355, EC 2.3.1.179, 2.3.1.41). Catalysed by 3-oxoacyl-[acyl-carrier-protein] synthase I: WC39_01100, WC39_03465; 3-oxoacyl-[acyl-carrier-protein] synthase II: WC39_01120.
(2) Acetoacetyl-[acp] => (3R)-3-Hydroxybutanoyl-[acyl-carrier protein]. (3R)-3-Hydroxybutanoyl-[acyl-carrier protein] + NADP+ <=> Acetoacetyl-[acp] + NADPH + H+ (R04533, EC 1.1.1.100). Catalysed by 3-oxoacyl-[acyl-carrier protein] reductase: fabG (WC39_01115), fabG (WC39_01830).
(3) (3R)-3-Hydroxybutanoyl-[acyl-carrier protein] => But-2-enoyl-[acyl-carrier protein]. (3R)-3-Hydroxybutanoyl-[acyl-carrier protein] <=> But-2-enoyl-[acyl-carrier protein] + H2O (R04428, EC 4.2.1.59). Catalysed by 3-hydroxyacyl-[acyl-carrier protein] dehydratase / trans-2-decenoyl-[acyl-carrier protein] isomerase: WC39_01040; 3-hydroxyacyl-[acyl-carrier-protein] dehydratase: WC39_08715.
(4) But-2-enoyl-[acyl-carrier protein] => Butyryl-[acp]. Butyryl-[acp] + NAD+ <=> But-2-enoyl-[acyl-carrier protein] + NADH + H+ (R04429, EC 1.3.1.9). Catalysed by enoyl-[acyl-carrier protein] reductase I: WC39_06450. Alternatively: Butyryl-[acp] + NADP+ <=> But-2-enoyl-[acyl-carrier protein] + NADPH + H+ (R04430, EC 1.3.1.10). Catalysed by enoyl-[acyl-carrier protein] reductase I: WC39_06450.
(5) Butyryl-[acp] + Malonyl-[acyl-carrier protein] => 3-Oxohexanoyl-[acp]. Butyryl-[acp] + Malonyl-[acyl-carrier protein] <=> 3-Oxohexanoyl-[acp] + CO2 + Acyl-carrier protein (R04952, EC 2.3.1.179, 2.3.1.41). Catalysed by 3-oxoacyl-[acyl-carrier-protein] synthase I: WC39_01100, WC39_03465; 3-oxoacyl-[acyl-carrier-protein] synthase II: WC39_01120.
(6) 3-Oxohexanoyl-[acp] => (3R)-3-Hydroxyhexanoyl-[acyl-carrier protein]. (3R)-3-Hydroxyhexanoyl-[acyl-carrier protein] + NADP+ <=> 3-Oxohexanoyl-[acp] + NADPH + H+ (R04953, EC 1.1.1.100). Catalysed by 3-oxoacyl-[acyl-carrier protein] reductase: fabG.
(7) (3R)-3-Hydroxyhexanoyl-[acyl-carrier protein] => trans-Hex-2-enoyl-[acp]. (3R)-3-Hydroxyhexanoyl-[acyl-carrier protein] <=> trans-Hex-2-enoyl-[acp] + H2O (R04954, EC 4.2.1.59). Catalysed by 3-hydroxyacyl-[acyl-carrier protein] dehydratase / trans-2-decenoyl-[acyl-carrier protein] isomerase: WC39_01040; 3-hydroxyacyl-[acyl-carrier-protein] dehydratase: WC39_08715.
(8) trans-Hex-2-enoyl-[acp] => Hexanoyl-[acp]. Hexanoyl-[acp] + NAD+ <=> trans-Hex-2-enoyl-[acp] + NADH + H+ (R04955, EC 1.3.1.9). Catalysed by enoyl-[acyl-carrier protein] reductase I: WC39_06450. Alternatively: Hexanoyl-[acp] + NADP+ <=> trans-Hex-2-enoyl-[acp] + NADPH + H+ (R04956, EC 1.3.1.10). Catalysed by enoyl-[acyl-carrier protein] reductase I: WC39_06450.
(9) Hexanoyl-[acp] + Malonyl-[acyl-carrier protein] => 3-Oxooctanoyl-[acp]. Hexanoyl-[acp] + Malonyl-[acyl-carrier protein] <=> 3-Oxooctanoyl-[acp] + CO2 + Acyl-carrier protein (R04957, EC 2.3.1.179, 2.3.1.41). Catalysed by 3-oxoacyl-[acyl-carrier-protein] synthase I: WC39_01100, WC39_03465; 3-oxoacyl-[acyl-carrier-protein] synthase II: WC39_01120.
(10) 3-Oxooctanoyl-[acp] => (3R)-3-Hydroxyoctanoyl-[acyl-carrier protein]. (3R)-3-Hydroxyoctanoyl-[acyl-carrier protein] + NADP+ <=> 3-Oxooctanoyl-[acp] + NADPH + H+ (R04536, EC 1.1.1.100). Catalysed by 3-oxoacyl-[acyl-carrier protein] reductase: fabG.
(11) (3R)-3-Hydroxyoctanoyl-[acyl-carrier protein] => trans-Oct-2-enoyl-[acp]. (3R)-3-Hydroxyoctanoyl-[acyl-carrier protein] <=> trans-Oct-2-enoyl-[acp] + H2O (R04537, EC 4.2.1.59). Catalysed by 3-hydroxyacyl-[acyl-carrier protein] dehydratase / trans-2-decenoyl-[acyl-carrier protein] isomerase: WC39_01040; 3-hydroxyacyl-[acyl-carrier-protein] dehydratase: WC39_08715.
(12) trans-Oct-2-enoyl-[acp] => Octanoyl-[acp]. Octanoyl-[acp] + NAD+ <=> trans-Oct-2-enoyl-[acp] + NADH + H+ (R04958, EC 1.3.1.9). Catalysed by enoyl-[acyl-carrier protein] reductase I: WC39_06450. Alternatively: Octanoyl-[acp] + NADP+ <=> trans-Oct-2-enoyl-[acp] + NADPH + H+ (R04959, EC 1.3.1.10). Catalysed by enoyl-[acyl-carrier protein] reductase I: WC39_06450.
(13) Octanoyl-[acp] + Malonyl-[acyl-carrier protein] => 3-Oxodecanoyl-[acp]. Octanoyl-[acp] + Malonyl-[acyl-carrier protein] <=> 3-Oxodecanoyl-[acp] + CO2 + Acyl-carrier protein (R04960, EC 2.3.1.179, 2.3.1.41). Catalysed by 3-oxoacyl-[acyl-carrier-protein] synthase I: WC39_01100, WC39_03465; 3-oxoacyl-[acyl-carrier-protein] synthase II: WC39_01120.
(14) 3-Oxodecanoyl-[acp] => (3R)-3-Hydroxydecanoyl-[acyl-carrier protein]. (3R)-3-Hydroxydecanoyl-[acyl-carrier protein] + NADP+ <=> 3-Oxodecanoyl-[acp] + NADPH (R04534, EC 1.1.1.100). Catalysed by 3-oxoacyl-[acyl-carrier protein] reductase: fabG.
(15) (3R)-3-Hydroxydecanoyl-[acyl-carrier protein] => trans-Dec-2-enoyl-[acp]. (3R)-3-Hydroxydecanoyl-[acyl-carrier protein] <=> trans-Dec-2-enoyl-[acp] + H2O (R04535, EC 4.2.1.59). Catalysed by 3-hydroxyacyl-[acyl-carrier protein] dehydratase / trans-2-decenoyl-[acyl-carrier protein] isomerase: WC39_01040; 3-hydroxyacyl-[acyl-carrier-protein] dehydratase: WC39_08715.
(16) trans-Dec-2-enoyl-[acp] => Decanoyl-[acp]. Decanoyl-[acp] + NAD+ <=> trans-Dec-2-enoyl-[acp] + NADH + H+ (R04961, EC 1.3.1.9). Catalysed by enoyl-[acyl-carrier protein] reductase I: WC39_06450. Alternatively: Decanoyl-[acp] + NADP+ <=> trans-Dec-2-enoyl-[acp] + NADPH + H+ (R04962, EC 1.3.1.10). Catalysed by enoyl-[acyl-carrier protein] reductase I: WC39_06450.
(17) Decanoyl-[acp] + Malonyl-[acyl-carrier protein] => 3-Oxododecanoyl-[acp]. Decanoyl-[acp] + Malonyl-[acyl-carrier protein] <=> 3-Oxododecanoyl-[acp] + CO2 + Acyl-carrier protein (R04963, EC 2.3.1.179, 2.3.1.41). Catalysed by 3-oxoacyl-[acyl-carrier-protein] synthase I: WC39_01100, WC39_03465; 3-oxoacyl-[acyl-carrier-protein] synthase II: WC39_01120.
(18) 3-Oxododecanoyl-[acp] => (3R)-3-Hydroxydodecanoyl-[acyl-carrier protein]. (3R)-3-Hydroxydodecanoyl-[acyl-carrier protein] + NADP+ <=> 3-Oxododecanoyl-[acp] + NADPH + H+ (R04964, EC 1.1.1.100). Catalysed by 3-oxoacyl-[acyl-carrier protein] reductase: fabG.
(19) (3R)-3-Hydroxydodecanoyl-[acyl-carrier protein] => trans-Dodec-2-enoyl-[acp]. (3R)-3-Hydroxydodecanoyl-[acyl-carrier protein] <=> trans-Dodec-2-enoyl-[acp] + H2O (R04965, EC 4.2.1.59). Catalysed by 3-hydroxyacyl-[acyl-carrier protein] dehydratase / trans-2-decenoyl-[acyl-carrier protein] isomerase: WC39_01040; 3-hydroxyacyl-[acyl-carrier-protein] dehydratase: WC39_08715.
(20) trans-Dodec-2-enoyl-[acp] => Dodecanoyl-[acyl-carrier protein]. Dodecanoyl-[acyl-carrier protein] + NAD+ <=> trans-Dodec-2-enoyl-[acp] + NADH + H+ (R04724, EC 1.3.1.9). Catalysed by enoyl-[acyl-carrier protein] reductase I: WC39_06450. Alternatively: Dodecanoyl-[acyl-carrier protein] + NADP+ <=> trans-Dodec-2-enoyl-[acp] + NADPH + H+ (R04725, EC 1.3.1.10). Catalysed by enoyl-[acyl-carrier protein] reductase I: WC39_06450.
(21) Dodecanoyl-[acyl-carrier protein] + Malonyl-[acyl-carrier protein] => 3-Oxotetradecanoyl-[acp]. Dodecanoyl-[acyl-carrier protein] + Malonyl-[acyl-carrier protein] <=> 3-Oxotetradecanoyl-[acp] + CO2 + Acyl-carrier protein (R04726, EC 2.3.1.179, 2.3.1.41). Catalysed by 3-oxoacyl-[acyl-carrier-protein] synthase I: WC39_01100, WC39_03465; 3-oxoacyl-[acyl-carrier-protein] synthase II: WC39_01120.
(22) 3-Oxotetradecanoyl-[acp] => (3R)-3-Hydroxytetradecanoyl-[acyl-carrier protein]. (3R)-3-Hydroxytetradecanoyl-[acyl-carrier protein] + NADP+ <=> 3-Oxotetradecanoyl-[acp] + NADPH + H+ (R04566, EC 1.1.1.100). Catalysed by 3-oxoacyl-[acyl-carrier protein] reductase: fabG.
(23) (3R)-3-Hydroxytetradecanoyl-[acyl-carrier protein] => trans-Tetradec-2-enoyl-[acp]. (3R)-3-Hydroxytetradecanoyl-[acyl-carrier protein] <=> trans-Tetradec-2-enoyl-[acp] + H2O (R04568, EC 4.2.1.59). Catalysed by 3-hydroxyacyl-[acyl-carrier protein] dehydratase / trans-2-decenoyl-[acyl-carrier protein] isomerase: WC39_01040; 3-hydroxyacyl-[acyl-carrier-protein] dehydratase: WC39_08715.
(24) trans-Tetradec-2-enoyl-[acp] => Tetradecanoyl-[acp]. Tetradecanoyl-[acp] + NAD+ <=> trans-Tetradec-2-enoyl-[acp] + NADH + H+ (R04966, EC 1.3.1.9). Catalysed by enoyl-[acyl-carrier protein] reductase I: WC39_06450. Alternatively: Tetradecanoyl-[acp] + NADP+ <=> trans-Tetradec-2-enoyl-[acp] + NADPH + H+ (R04967, EC 1.3.1.10). Catalysed by enoyl-[acyl-carrier protein] reductase I: WC39_06450.
(25) Tetradecanoyl-[acp] + Malonyl-[acyl-carrier protein] => 3-Oxohexadecanoyl-[acp]. Tetradecanoyl-[acp] + Malonyl-[acyl-carrier protein] <=> 3-Oxohexadecanoyl-[acp] + CO2 + Acyl-carrier protein (R04968, EC 2.3.1.179, 2.3.1.41). Catalysed by 3-oxoacyl-[acyl-carrier-protein] synthase I: WC39_01100, WC39_03465; 3-oxoacyl-[acyl-carrier-protein] synthase II: WC39_01120.
(26) 3-Oxohexadecanoyl-[acp] => (3R)-3-Hydroxypalmitoyl-[acyl-carrier protein]. (3R)-3-Hydroxypalmitoyl-[acyl-carrier protein] + NADP+ <=> 3-Oxohexadecanoyl-[acp] + NADPH + H+ (R04543, EC 1.1.1.100). Catalysed by 3-oxoacyl-[acyl-carrier protein] reductase: fabG.
(27) (3R)-3-Hydroxypalmitoyl-[acyl-carrier protein] => trans-Hexadec-2-enoyl-[acp]. (3R)-3-Hydroxypalmitoyl-[acyl-carrier protein] <=> trans-Hexadec-2-enoyl-[acp] + H2O (R04544, EC 4.2.1.59). Catalysed by 3-hydroxyacyl-[acyl-carrier protein] dehydratase / trans-2-decenoyl-[acyl-carrier protein] isomerase: WC39_01040; 3-hydroxyacyl-[acyl-carrier-protein] dehydratase: WC39_08715.
(28) trans-Hexadec-2-enoyl-[acp] => Hexadecanoyl-[acp]. Hexadecanoyl-[acp] + NAD+ <=> trans-Hexadec-2-enoyl-[acp] + NADH + H+ (R04969, EC 1.3.1.9). Catalysed by enoyl-[acyl-carrier protein] reductase I: WC39_06450. Alternatively: Hexadecanoyl-[acp] + NADP+ <=> trans-Hexadec-2-enoyl-[acp] + NADPH + H+ (R04970, EC 1.3.1.10). Catalysed by enoyl-[acyl-carrier protein] reductase I: WC39_06450.

[Fatty acid biosynthesis, initiation (module M00082, complete in this genome)]
(1) Acetyl-CoA => Malonyl-CoA. ATP + Acetyl-CoA + HCO3- <=> ADP + Orthophosphate + Malonyl-CoA (R00742, EC 6.4.1.2). Catalysed by acetyl-CoA carboxylase, biotin carboxylase subunit: WC39_12795; acetyl-CoA carboxylase carboxyl transferase subunit alpha: WC39_00990; acetyl-CoA carboxylase carboxyl transferase subunit beta: WC39_06920; acetyl-CoA carboxylase biotin carboxyl carrier protein: WC39_12790.
(2) Malonyl-CoA => Malonyl-[acyl-carrier protein]. Malonyl-CoA + Acyl-carrier protein <=> CoA + Malonyl-[acyl-carrier protein] (R01626, EC 2.3.1.39). Catalysed by [acyl-carrier-protein] S-malonyltransferase: WC39_01840.
(3) From the substrate of step 1: Acetyl-CoA => Acetyl-[acyl-carrier protein]. Reaction R01624. No gene is listed for this step.
(4) Acetyl-[acyl-carrier protein] + Malonyl-[acyl-carrier protein] => Acetoacetyl-[acp]. Reaction R04355 (WC39_01100, WC39_03465, WC39_01120), as in step 1 of module M00083.
* Alternative to steps 3-4: Acetyl-CoA + Malonyl-[acyl-carrier protein] => Acetoacetyl-[acp]. Acetyl-CoA + Malonyl-[acyl-carrier protein] <=> Acetoacetyl-[acp] + CoA + CO2 (R10707, EC 2.3.1.180). Catalysed by 3-oxoacyl-[acyl-carrier-protein] synthase III: WC39_01130, WC39_01980.

[Further reactions]
* Hexadecanoic acid => Palmitoyl-CoA. ATP + Hexadecanoic acid + CoA <=> AMP + Palmitoyl-CoA + Diphosphate (R01280, EC 6.2.1.3). Catalysed by long-chain-fatty-acid---CoA ligase: WC39_03685, WC39_09455.
* Hexadecanoyl-[acp] => 3-Oxostearoyl-[acp]. Hexadecanoyl-[acp] + Malonyl-[acyl-carrier protein] <=> 3-Oxostearoyl-[acp] + Acyl-carrier protein + CO2 (R07762, EC 2.3.1.179, 2.3.1.41). Catalysed by 3-oxoacyl-[acyl-carrier-protein] synthase I: WC39_01100, WC39_03465; 3-oxoacyl-[acyl-carrier-protein] synthase II: WC39_01120.
* 3-Oxostearoyl-[acp] => (3R)-3-Hydroxyoctadecanoyl-[acyl-carrier protein]. 3-Oxostearoyl-[acp] + NADPH + H+ <=> (3R)-3-Hydroxyoctadecanoyl-[acyl-carrier protein] + NADP+ (R07763, EC 1.1.1.100). Catalysed by 3-oxoacyl-[acyl-carrier protein] reductase: fabG.
* (3R)-3-Hydroxyoctadecanoyl-[acyl-carrier protein] => (2E)-Octadecenoyl-[acp]. (3R)-3-Hydroxyoctadecanoyl-[acyl-carrier protein] <=> (2E)-Octadecenoyl-[acp] + H2O (R07764, EC 2.3.1.-, 4.2.1.-). Catalysed by 3-hydroxyacyl-[acyl-carrier-protein] dehydratase: WC39_08715.
* (2E)-Octadecenoyl-[acp] => Octadecanoyl-[acyl-carrier protein]. (2E)-Octadecenoyl-[acp] + NADH + H+ <=> Octadecanoyl-[acyl-carrier protein] + NAD+ (R07765, EC 1.3.1.9). Catalysed by enoyl-[acyl-carrier protein] reductase I: WC39_06450.

[Modules complete in this genome]
* beta-Oxidation, acyl-CoA synthesis (M00086)
* Fatty acid biosynthesis, initiation (M00082)
* Fatty acid biosynthesis, elongation (M00083)
